Gut microbiome atlas model msp_0008: Nitrotoluene degradation
Organism: Bacteroides intestinalis (metagenomic species pangenome msp_0008)
3 reactions.
The model file names no subsystems; reactions are grouped by the subsystem or pathway that their identifiers have in BiGG, VMH, KEGG or MetaCyc, so a group may be only a fragment of its pathway.

1. rxn07804, EC 1.-.-.-
   2 NADPH + 2 H+ + Trinitrotoluene => H2O + 2 NADP + 4-Hydroxylamino-2,6-dinitrotoluene  (cytosol)

2. rxn07807, EC 1.-.-.-
   2 NADH + 2 H+ + Trinitrotoluene => H2O + 2 NAD + 4-Hydroxylamino-2,6-dinitrotoluene  (cytosol)

3. rxn07832, EC 1.-.-.-
   2 NADH + 2 H+ + Trinitrotoluene <=> H2O + 2 NAD + 2-Hydroxylamino-4,6-dinitrotoluene  (cytosol)